One subsystem of AGORA2 Escherichia coli KTE222, a genome-scale metabolic model of Escherichia coli KTE222, version 2.01: 5 reactions and 3 genes.

- CMP-N-acetyl-beta-neuraminate(2-) + ganglioside GM1 <=> CMP + GD1b + proton in the cytosol. GD1b synthase, encoded by WP_000347235.1 or A17I_RS11345.
- N-Acetyl-D-galactosaminyl-1,4-beta-N-acetylneuraminyl-2,3-alpha-D- galactosyl-1,4-beta-D-glucosylceramide + CMP-N-acetyl-beta-neuraminate(2-) <=> CMP + GD2 + proton in the cytosol. GD2 synthase, encoded by WP_000347235.1 or A17I_RS11345.
- CMP-N-acetyl-beta-neuraminate(2-) + GT1a <=> CMP + GQ1 + proton in the cytosol. GQ1 synthase, encoded by WP_000347235.1 or A17I_RS11345.
- CMP-N-acetyl-beta-neuraminate(2-) + N-acetylneuraminosyl-D-galactosyl-N-acetyl-D-galactosaminyl-(N-acetylneuraminosyl)-D-galactosyl-D-glucosylceramide dianion <=> CMP + GT1b + proton in the cytosol. GT1b synthase, encoded by A17I_RS11345 or WP_000347235.1.
- GT1b + Water => N-acetylneuraminate + GD1b in the cytosol. Sialidase, Cytosol (Neu2), encoded by WP_000871517.1. MetaNetX MNXR85310.

Genes: WP_000347235.1, A17I_RS11345, WP_000871517.1

Subsystem: O-glycan degradation